Lactobacillus fermentum strain 222 (Tjmoutinho/Lactobacillus): Fatty Acid Degradation
Organism: Limosilactobacillus fermentum
3 reactions and 8 genes.
The model file names no subsystems; reactions are grouped by the subsystem or pathway that their identifiers have in BiGG, VMH, KEGG or MetaCyc, so a group may be only a fragment of its pathway.

reaction | equation | compartment | EC | gene rule | PMID
rxn01451_c: (S)-3-Hydroxybutanoyl-CoA:NAD+ oxidoreductase | NAD + (S)-3-Hydroxybutyryl-CoA <=> NADH + H+ + Acetoacetyl-CoA | cytosol | 1.1.1.211, 1.1.1.35 | 1613__SBML_DOT$SBML_DOT__peg_._1525 or 1613__SBML_DOT$SBML_DOT__peg_._1525 | -
rxn00178_c: Acetyl-CoA:acetyl-CoA C-acetyltransferase | 2 Acetyl-CoA <=> CoA + Acetoacetyl-CoA | cytosol | 2.3.1.9 | 1613__SBML_DOT$SBML_DOT__peg_._1516 or 1613__SBML_DOT$SBML_DOT__peg_._1516 | -
rxn05871_c: primary_alcohol:NAD+ oxidoreductase | NAD + 1-Alcohol <=> NADH + H+ + RCHO | cytosol | 1.1.1.1, 1.1.1.71 | 1613__SBML_DOT$SBML_DOT__peg_._2038 or 1613__SBML_DOT$SBML_DOT__peg_._312 or 1613__SBML_DOT$SBML_DOT__peg_._510 or 1613__SBML_DOT$SBML_DOT__peg_._595 or 1613__SBML_DOT$SBML_DOT__peg_._651 or 1613__SBML_DOT$SBML_DOT__peg_._793 | -